Cardiolipin Biosynthesis CL(14:0/i-17:0/i-19:0/i-22:0) (SMP0634855)

Organism: Rattus norvegicus
Category: Metabolite Pathway / Metabolic
Propagated by homology from SMP0203950

Description
Cardiolipin (CL) is an important component of the inner mitochondrial membrane where it constitutes about 20% of the total lipid composition. It is essential for the optimal function of numerous enzymes that are involved in mitochondrial energy metabolism (Wikipedia). Cardiolipin biosynthesis occurs mainly in the mitochondria, but there also exists an alternative synthesis route for CDP-diacylglycerol that takes place in the endoplasmic reticulum. This second route may supplement this pathway. All membrane-localized enzymes are coloured dark green in the image. First, dihydroxyacetone phosphate (or glycerone phosphate) from glycolysis is used by the cytosolic enzyme glycerol-3-phosphate dehydrogenase [NAD(+)] to synthesize sn-glycerol 3-phosphate. Second, the mitochondrial outer membrane enzyme glycerol-3-phosphate acyltransferase esterifies an acyl-group to the sn-1 position of sn-glycerol 3-phosphate to form 1-acyl-sn-glycerol 3-phosphate (lysophosphatidic acid or LPA). Third, the enzyme 1-acyl-sn-glycerol-3-phosphate acyltransferase converts LPA into phosphatidic acid (PA or 1,2-diacyl-sn-glycerol 3-phosphate) by esterifying an acyl-group to the sn-2 position of the glycerol backbone. PA is then transferred to the inner mitochondrial membrane to continue cardiolipin synthesis. Fourth, magnesium-dependent phosphatidate cytidylyltransferase catalyzes the conversion of PA into CDP-diacylglycerol. Fifth, CDP-diacylglycerol--glycerol-3-phosphate 3-phosphatidyltransferase synthesizes phosphatidylglycerophosphate (PGP). Sixth, phosphatidylglycerophosphatase and protein-tyrosine phosphatase dephosphorylates PGP to form phosphatidylglycerol (PG). Last, cardiolipin synthase catalyzes the synthesis of cardiolipin by transferring a phosphatidyl group from a second CDP-diacylglycerol to PG. It requires a divalent metal cation cofactor.

References
PMID 15057822, PMID 22673903, PMID 15489334, PMID 15632090